One subsystem of P2_A11 (Mvgnu/glyclact), a genome-scale metabolic model of an organism or community that the file does not name: 5 reactions and 2 genes.
The model file names no subsystems; reactions are grouped by the subsystem or pathway that their identifiers have in BiGG, VMH, KEGG or MetaCyc, so a group may be only a fragment of its pathway.

1. 6-phospho-beta-galactosidase
   H2O + Lactose-6-phosphate ⇌ D-Galactose 6-phosphate + Beta-D-Glucose  (cytosol)
   Genes: BBACCPMK_01929

2. ATP D-glucose 6-phosphotransferase
   ATP + Beta-D-Glucose → ADP + Beta D glucose 6 phosphate + H+  (cytosol)
   Genes: BBACCPMK_01120

3. Alpha-D-Glucose 1-epimerase
   D-Glucose ⇌ Beta-D-Glucose  (cytosol)

4. Hexokinase (D-glucose:ATP)
   ATP + D-Glucose → ADP + D-Glucose 6-phosphate + H+  (cytosol)
   Genes: BBACCPMK_01120

5. NAD synthase (nh3)
   ATP + Deamino-NAD+ + Ammonium → AMP + NAD+ + Diphosphate + H+  (cytosol)

Genes: BBACCPMK_01929, BBACCPMK_01120

Subsystem: Carbohydrate Metabolism